Drug metabolism - other enzymes in Pseudomonas syringae
Subsystem of Pseudomonas_syringae_pv__syringae_B728a_SEED_model (roschlec/phdproject), a genome-scale metabolic model of Pseudomonas syringae. It holds 3 reactions and 4 genes.
The model file names no subsystems; reactions are grouped by the subsystem or pathway that their identifiers have in BiGG, VMH, KEGG or MetaCyc, so a group may be only a fragment of its pathway.

reaction | equation | compartment | EC | gene rule | PMID
rxn11755_c0: 5,6-dihydro-5-fluorouracil amidohydrolase | H2O + 5-Fluorodihydrouracil ⇌ H+ + 2-Fluoro-3-ureidopropionic acid | cytosol_0 | 3.5.2.2 | fig|205918.64.peg.3423 | -
rxn11759_c0: 5 fluorouridine monophosphate diphosphate phospho alpha D ribosyl transferase | PRPP + 5-FU ⇌ PPi + 5-Fluorouridine monophosphate | cytosol_0 | 2.4.2.10 | fig|205918.64.peg.1683 | -
rxn11749_c0: 5'-deoxy-5-fluorocytidine aminohydrolase | H2O + H+ + 5'-Deoxy-5-fluorocytidine ⇌ NH3 + Doxifluridine | cytosol_0 | 3.5.4.5 | fig|205918.64.peg.2249 or fig|205918.64.peg.1759 | -

Genes: fig|205918.64.peg.3423, fig|205918.64.peg.1683, fig|205918.64.peg.2249, fig|205918.64.peg.1759